One subsystem of Edwardsiella_ictaluri_Metacyc (JunGeng/Microbiota-D3), a genome-scale metabolic model of Edwardsiella ictaluri: 6 reactions and 7 genes.

- ATP + 2 D-alanine -> ADP + D-alanyl-D-alanine + H+ + phosphate in the system. D-alanine-D-alanine ligase;D-alaninemdashD-alanine ligase;D-alanine--D-alanine ligase;D-alanine:D-alanine ligase (EC 6.3.2.4), encoded by DB741_RS03380 or ddlA.
- ATP + D-alanyl-D-alanine + UDP-N-acetyl-alpha-D-muramoyl-L-alanyl-gamma-D-glutamyl-meso-2,6-diaminopimelate -> ADP + UDP-N-acetyl-alpha-D-muramoyl-L-alanyl-gamma-D-glutamyl-meso-2,6-diaminopimeloyl-D-alanyl-D-alanine + H+ + phosphate in the system. D-alanyl-D-alanine-adding enzyme;UDP-N-acetylmuramoyl-tripeptide--D-alanyl-D-alanine ligase (EC 6.3.2.10), encoded by murF.
- phosphoenolpyruvate + UDP-N-acetyl-alpha-D-glucosamine -> phosphate + UDP-N-acetyl-alpha-D-glucosamine-enolpyruvate in the system. UDP-N-acetylglucosamine 1-carboxyvinyltransferase;UDP-N-acetylglucosamine enolpyruvyl transferase (EC 2.5.1.7), encoded by murA.
- NADPH + H+ + UDP-N-acetyl-alpha-D-glucosamine-enolpyruvate -> NADP+ + UDP-N-acetyl-alpha-D-muramate in the system. UDP-N-acetylenolpyruvylglucosamine reductase;UDP-N-acetylenolpyruvoylglucosamine reductase (EC 1.3.1.98), encoded by murB.
- ATP + L-alanine + UDP-N-acetyl-alpha-D-muramate -> ADP + UDP-N-acetyl-alpha-D-muramoyl-L-alanine + H+ + phosphate in the system. UDP-N-acetylmuramatemdashL-alanine ligase;UDP-N-acetylmuramate--L-alanine ligase;UDP-N-acetylmuramoyl--L-alanine ligase (EC 6.3.2.8), encoded by murC.
- ATP + meso-diaminopimelate + UDP-N-acetyl-alpha-D-muramoyl-L-alanyl-D-glutamate -> ADP + H+ + phosphate + UDP-N-acetyl-alpha-D-muramoyl-L-alanyl-gamma-D-glutamyl-meso-2,6-diaminopimelate in the system. UDP-N-acetylmuramoyl-L-alanyl-D-glutamatemdash2,6-diaminopimelate ligase;UDP-N-acetylmuramoyl-L-alanyl-D-glutamate--2,6-diaminopimelate ligase (EC 6.3.2.13), encoded by murE.

Genes: DB741_RS03380, ddlA, murB, murA, murE, murF, murC

Subsystem: UDP-N-acetylmuramoyl-pentapeptide biosynthesis III (meso-diaminopimelate containing)